Cell wall biosynthesis in Escherichia coli 042
Subsystem of Escherichia coli 042 (maitevs/proyecto_redes), a genome-scale metabolic model of Escherichia coli 042. It holds 16 reactions and 12 genes.
The model file names no subsystems; reactions are grouped by the subsystem or pathway that their identifiers have in BiGG, VMH, KEGG or MetaCyc, so a group may be only a fragment of its pathway.

1. Peptidoglycan subunit synthesis
   Proton + Peptidoglycan polymer (n-1 subunits) + Undecaprenyl-diphospho-N-acetylmuramoyl-(N-acetylglucosamine)-L-ala-D-glu-meso-2,6-diaminopimeloyl-D-ala-D-ala → Carbon dioxide + Peptidoglycan polymer (n subunits) + Undecaprenyl diphosphate  (cytosol)
   Genes: EC042_RS00800 or EC042_RS19480

2. Myristoyl-lipoteichoic acid synthesis (n=24), linked, N-acetylglucosamine substituted
   Myristoyllipoteichoic acid (n=24), linked, unsubstituted + 24 UDP-N-acetyl-alpha-D-glucosamine(2-) ⇌ 24 Proton + Myristoyllipoteichoic acid (n=24), linked,-N-acetyl-D-glucosamine + 24 UDP  (cytosol)
   Genes: EC042_RS22150

3. Palmitoyl-lipoteichoic acid synthesis (n=24), linked, N-acetylglucosamine substituted
   Palmitoyllipoteichoic acid (n=24), linked, unsubstituted + 24 UDP-N-acetyl-alpha-D-glucosamine(2-) ⇌ 24 Proton + Palmitoyllipoteichoic acid (n=24), linked,-N-acetyl-D-glucosamine + 24 UDP  (cytosol)
   Genes: EC042_RS22150

4. Stearoyl-lipoteichoic acid synthesis (n=24), linked, N-acetylglucosamine substituted
   Stearoyllipoteichoic acid (n=24), linked, unsubstituted + 24 UDP-N-acetyl-alpha-D-glucosamine(2-) ⇌ 24 Proton + Stearoyllipoteichoic acid (n=24), linked,-N-acetyl-D-glucosamine + 24 UDP  (cytosol)
   Genes: EC042_RS22150

5. Anteisopentadecanoyl-lipoteichoic acid synthesis (n=24), linked, N-acetylglucosamine substituted
   Anteisopentadecanoyllipoteichoic acid (n=24), linked, unsubstituted + 24 UDP-N-acetyl-alpha-D-glucosamine(2-) ⇌ Anteisopentadecanoyllipoteichoic acid (n=24), linked,-N-acetyl-D-glucosamine + 24 Proton + 24 UDP  (cytosol)
   Genes: EC042_RS22150

6. Anteisoheptadecanoyl-lipoteichoic acid synthesis (n=24), linked, N-acetylglucosamine substituted
   Anteisoheptadecanoyllipoteichoic acid (n=24), linked, unsubstituted + 24 UDP-N-acetyl-alpha-D-glucosamine(2-) ⇌ Anteisoheptadecanoyllipoteichoic acid (n=24), linked,-N-acetyl-D-glucosamine + 24 Proton + 24 UDP  (cytosol)
   Genes: EC042_RS22150

7. Isotetradecanoyl-lipoteichoic acid synthesis (n=24), linked, N-acetylglucosamine substituted
   Isotetradecanoyllipoteichoic acid (n=24), linked, unsubstituted + 24 UDP-N-acetyl-alpha-D-glucosamine(2-) ⇌ 24 Proton + Isotetradecanoyllipoteichoic acid (n=24), linked,-N-acetyl-D-glucosamine + 24 UDP  (cytosol)
   Genes: EC042_RS22150

8. Isopentadecanoyl-lipoteichoic acid synthesis (n=24), linked, N-acetylglucosamine substituted
   Isopentadecanoyllipoteichoic acid (n=24), linked, unsubstituted + 24 UDP-N-acetyl-alpha-D-glucosamine(2-) ⇌ 24 Proton + Isopentadecanoyllipoteichoic acid (n=24), linked,-N-acetyl-D-glucosamine + 24 UDP  (cytosol)
   Genes: EC042_RS22150

9. Isohexadecanoyl-lipoteichoic acid synthesis (n=24), linked, N-acetylglucosamine substituted
   Isohexadecanoyllipoteichoic acid (n=24), linked, unsubstituted + 24 UDP-N-acetyl-alpha-D-glucosamine(2-) ⇌ 24 Proton + Isohexadecanoyllipoteichoic acid (n=24), linked,-N-acetyl-D-glucosamine + 24 UDP  (cytosol)
   Genes: EC042_RS22150

10. Isoheptadecanoyl-lipoteichoic acid synthesis (n=24), linked, N-acetylglucosamine substituted
   Isoheptadecanoyllipoteichoic acid (n=24), linked, unsubstituted + 24 UDP-N-acetyl-alpha-D-glucosamine(2-) ⇌ 24 Proton + Isoheptadecanoyllipoteichoic acid (n=24), linked,-N-acetyl-D-glucosamine + 24 UDP  (cytosol)
   Genes: EC042_RS22150

11. 3-hydroxybutyryl-CoA dehydrogenase
   Nicotinamide adenine dinucleotide + 3-hydroxy-adipoyl CoA → Proton + Nicotinamide adenine dinucleotide - reduced + 3-Oxo-Adipoyl CoA  (cytosol)

12. Ethanolamine phosphorylase
   Hydrogenphosphate + Ethanolamine + Proton → Hydrogen peroxide + 2-Aminoethylphosphonate  (cytosol)
   Genes: EC042_RS19345

13. R07384
   CMP + 2 Proton + Plasmenylethanolamine ⇌ CDP-ethanolamine(1-) + 1-Alkenyl-2-acylglycerol  (cytosol)
   Genes: EC042_RS00495 or WP_000964134.1

14. Hexadecanoyl(palmitoyl)-glycerol-3-phosphate O-acyltransferase
   Glycerol 3-phosphate + Fa6coa,Iso-C16:0 CoA Isohexadecanoyl-CoA ⇌ 1-hexadecanoyl-sn-glycerol 3-phosphate + Coenzyme A  (cytosol)
   Genes: (WP_001272796.1 or EC042_RS23575) or (EC042_RS06110 and EC042_RS17875)

15. Tetradecanoyl-CoA(myristoyl)-glycerol-3-phosphate O-acyltransferase
   Glycerol 3-phosphate + Tetradecanoyl-CoA (n-C14:0CoA) ⇌ 1-tetradecanoyl-sn-glycerol 3-phosphate + Coenzyme A  (cytosol)
   Genes: (EC042_RS23575 or WP_001272796.1) or (EC042_RS06110 and EC042_RS17875)

16. UDP-N-acetylmuramoyl-L-alanyl-D-glutamate:L-lysine ligase
   ATP-energy + L-lysine + UDP-N-acetylmuramoyl-L-alanyl-D-glutamate ⇌ ADP + Proton + Hydrogenphosphate + UDP-N-acetylmuramoyl-L-alanyl-alpha-D-glutamyl-L-lysine  (cytosol)
   Genes: WP_000192748.1 or EC042_RS16675

Genes: EC042_RS00800, EC042_RS19480, EC042_RS22150, EC042_RS19345, EC042_RS00495, WP_000964134.1, WP_001272796.1, EC042_RS23575, EC042_RS06110, EC042_RS17875, WP_000192748.1, EC042_RS16675